Pathway: Chloroalkane and chloroalkene degradation - Rhizobium etli CIAT 652
KEGG pathway rec00625
Organism: Rhizobium etli CIAT 652 (Prokaryotes > Bacteria > Alphaproteobacteria > Rhizobium)
Derived from the reference map by orthology, which does not show that the pathway is active here.
Class: Metabolism > Xenobiotics biodegradation and metabolism

Reactions:
Chloroacetaldehyde => Chloroacetic acid. Chloroacetaldehyde + NAD+ + H2O <=> Chloroacetic acid + NADH + H+ (R05286, EC 1.2.1.3). Catalysed by aldehyde dehydrogenase (NAD+): RHECIAT_PC0000542.
Chloroacetic acid => Glycolate. Chloroacetic acid + H2O <=> Glycolate + Hydrochloric acid (R05287, EC 3.8.1.2, 3.8.1.3). Catalysed by 2-haloacid dehalogenase: RHECIAT_PC0000546, RHECIAT_PC0000786, RHECIAT_CH0001086; haloacetate dehalogenase: RHECIAT_PC0000461, RHECIAT_PC0000825.
trans-3-Chloro-2-propene-1-ol => trans-3-Chloroallyl aldehyde. trans-3-Chloro-2-propene-1-ol + NAD+ <=> trans-3-Chloroallyl aldehyde + NADH + H+ (R05233, EC 1.1.1.1). Catalysed by alcohol dehydrogenase: RHECIAT_CH0001280, RHECIAT_CH0002313, RHECIAT_CH0002576; S-(hydroxymethyl)glutathione dehydrogenase / alcohol dehydrogenase: adhCc (RHECIAT_PC0000584), adhCch (RHECIAT_CH0002337); alcohol dehydrogenase, propanol-preferring: RHECIAT_PB0000039.
trans-3-Chloroallyl aldehyde => trans-3-Chloroacrylic acid. trans-3-Chloroallyl aldehyde + H2O <=> trans-3-Chloroacrylic acid + 2 H+ (R05237, EC 1.2.1.3). Catalysed by aldehyde dehydrogenase (NAD+): RHECIAT_PC0000542.
cis-3-Chloro-2-propene-1-ol => cis-3-Chloroallyl aldehyde. cis-3-Chloro-2-propene-1-ol + NAD+ <=> cis-3-Chloroallyl aldehyde + NADH + H+ (R05234, EC 1.1.1.1). Catalysed by alcohol dehydrogenase: RHECIAT_CH0001280, RHECIAT_CH0002313, RHECIAT_CH0002576; S-(hydroxymethyl)glutathione dehydrogenase / alcohol dehydrogenase: adhCc, adhCch; alcohol dehydrogenase, propanol-preferring: RHECIAT_PB0000039.
cis-3-Chloroallyl aldehyde => cis-3-Chloroacrylic acid. cis-3-Chloroallyl aldehyde + H2O <=> cis-3-Chloroacrylic acid + 2 H+ (R05238, EC 1.2.1.3). Catalysed by aldehyde dehydrogenase (NAD+): RHECIAT_PC0000542.
Acetylene => Ethylene. Acetylene + Reduced ferredoxin + 2 H+ + ATP + H2O <=> Ethylene + Oxidized ferredoxin + ADP + Orthophosphate (R05496, EC 1.18.6.1). Catalysed by nitrogenase molybdenum-iron protein alpha chain: nifD1 (RHECIAT_PB0000255), nifD3 (RHECIAT_PB0000345); nitrogenase iron protein NifH: nifH1 (RHECIAT_PB0000256), nifH3 (RHECIAT_PB0000346), nifH2 (RHECIAT_PB0000300); nitrogenase molybdenum-iron protein beta chain: nifK1 (RHECIAT_PB0000254), nifK2 (RHECIAT_PB0000344).
